Cardiolipin Biosynthesis CL(i-14:0/19:0/21:0/a-21:0) (PW333883)

Organism: Mus musculus
Category: Metabolic
Propagated by homology from PW247434

Summary:
Cardiolipin (CL) is an important component of the inner mitochondrial membrane where it constitutes about 20% of the total lipid composition. It is essential for the optimal function of numerous enzymes that are involved in mitochondrial energy metabolism (Wikipedia). Cardiolipin biosynthesis occurs mainly in the mitochondria, but there also exists an alternative synthesis route for CDP-diacylglycerol that takes place in the endoplasmic reticulum. This second route may supplement this pathway. All membrane-localized enzymes are coloured dark green in the image. First, dihydroxyacetone phosphate (or glycerone phosphate) from glycolysis is used by the cytosolic enzyme glycerol-3-phosphate dehydrogenase [NAD(+)] to synthesize sn-glycerol 3-phosphate. Second, the mitochondrial outer membrane enzyme glycerol-3-phosphate acyltransferase esterifies an acyl-group to the sn-1 position of sn-glycerol 3-phosphate to form 1-acyl-sn-glycerol 3-phosphate (lysophosphatidic acid or LPA). Third, the enzyme 1-acyl-sn-glycerol-3-phosphate acyltransferase converts LPA into phosphatidic acid (PA or 1,2-diacyl-sn-glycerol 3-phosphate) by esterifying an acyl-group to the sn-2 position of the glycerol backbone. PA is then transferred to the inner mitochondrial membrane to continue cardiolipin synthesis. Fourth, magnesium-dependent phosphatidate cytidylyltransferase catalyzes the conversion of PA into CDP-diacylglycerol. Fifth, CDP-diacylglycerol--glycerol-3-phosphate 3-phosphatidyltransferase synthesizes phosphatidylglycerophosphate (PGP). Sixth, phosphatidylglycerophosphatase and protein-tyrosine phosphatase dephosphorylates PGP to form phosphatidylglycerol (PG). Last, cardiolipin synthase catalyzes the synthesis of cardiolipin by transferring a phosphatidyl group from a second CDP-diacylglycerol to PG. It requires a divalent metal cation cofactor.

Reactions among these elements:
1. Dihydroxyacetone phosphate + NADH => Glycerol 3-phosphate + NAD; catalysed by Glycerol-3-phosphate dehydrogenase [NAD(+)], cytoplasmic (Gpd1)
2. Isotetradecanoyl-CoA + Glycerol 3-phosphate => Coenzyme A + LysoPA(i-14:0/0:0); catalysed by Glycerol-3-phosphate acyltransferase

Proteins:
Glycerol-3-phosphate dehydrogenase [NAD(+)], cytoplasmic (Gpd1, P13707); Glycerol-3-phosphate dehydrogenase [NAD(+)], cytoplasmic (Gpd1, Q5DTS5); 1-Acyl-sn-glycerol-3-phosphate acyltransferase epsilon (Agpat5, Q9D1E8); 1-acyl-sn-glycerol-3-phosphate acyltransferase epsilon (Agpat5, Q8CGN6); Phosphatidate cytidylyltransferase 2 (Cds2, Q99L43); Phosphatidate cytidylyltransferase 2 (Cds2, Q6NSU1); CDP-diacylglycerol--glycerol-3-phosphate 3-phosphatidyltransferase, mitochondrial (Pgs1, Q8BHF7); CDP-diacylglycerol--glycerol-3-phosphate 3-phosphatidyltransferase, mitochondrial (Pgs1, Q8R4R7); Phosphatidylglycerophosphatase and protein-tyrosine phosphatase 1 (Ptpmt1, Q66GT5); Phosphatidylglycerophosphatase and protein-tyrosine phosphatase 1 (Ptpmt1, Q9D622); Glycerol-3-phosphate acyltransferase; Cardiolipin synthase

Genes in the diagram:
Gpam, Crls1

Metabolites:
Coenzyme A; Cytidine monophosphate; Cytidine triphosphate; Dihydroxyacetone phosphate; Glycerol 3-phosphate; Hydrogen Ion; Isotetradecanoyl-CoA; LysoPA(i-14:0/0:0); NAD; NADH; Nonadecanoyl-CoA; PG(16:0/16:0); Phosphate; Pyrophosphate; Water